Fatty acid elongation in [Eubacterium] sp. CAG:38 (metagenomic species pangenome msp_0048)
Subsystem of Gut microbiome atlas model msp_0048, a genome-scale metabolic model of [Eubacterium] sp. CAG:38 (metagenomic species pangenome msp_0048). It holds 3 reactions.
The model file names no subsystems; reactions are grouped by the subsystem or pathway that their identifiers have in BiGG, VMH, KEGG or MetaCyc, so a group may be only a fragment of its pathway.

1. Acetyl-CoA:acetyl-CoA C-acetyltransferase (rxn00874), EC 2.3.1.9, 2.3.1.16
   CoA + 3-Oxohexanoyl-CoA -> Acetyl-CoA + Butyryl-CoA  (cytosol)

2. Palmitoyl-CoA hydrolase (rxn00943), EC 3.1.2.2, 3.1.2.22
   H2O + Palmitoyl-CoA -> CoA + H+ + Palmitate  (cytosol)

3. (3R)-3-Hydroxyacyl-CoA:NADP+ oxidoreductase (rxn06038), EC 1.1.1.36
   NADPH + H+ + 3-Oxoacyl-CoA -> NADP + (R)-3-Hydroxyacyl-CoA  (cytosol)